Path2Models BMID000000141219: Fatty acid degradation
Organism: Staphylococcus aureus (strain Mu3 / ATCC 700698)
18 reactions and 11 genes.
The model assigns no subsystems; reactions are grouped by the KEGG pathway of their KEGG reaction, so a group may be only a fragment of its pathway. Arrows are two-way because the pipeline did not curate directions.

1. butanoyl-CoA:acetyl-CoA C-butanoyltransferase, EC 2.3.1.155, 2.3.1.16, 2.3.1.9
   CoA + 3-oxohexanoyl-CoA <-> acetyl-CoA(4-) + butanoyl-CoA  (intracellular)
   Genes: SAHV_0351 or SAHV_0574 or SAHV_0230

2. Hexanoyl-CoA:acetyl-CoA C-acyltransferase, EC 2.3.1.155, 2.3.1.16, 2.3.1.9
   CoA + 3-oxooctanoyl-CoA <-> acetyl-CoA(4-) + hexanoyl-CoA  (intracellular)
   Genes: SAHV_0230

3. Octanoyl-CoA:acetyl-CoA C-acyltransferase, EC 2.3.1.155, 2.3.1.16, 2.3.1.9
   CoA + 3-oxodecanoyl-CoA <-> acetyl-CoA(4-) + octanoyl-CoA(4-)  (intracellular)
   Genes: SAHV_0230

4. Decanoyl-CoA:acetyl-CoA C-acyltransferase, EC 2.3.1.155, 2.3.1.16, 2.3.1.9
   CoA + 3-oxolauroyl-CoA <-> acetyl-CoA(4-) + decanoyl-CoA  (intracellular)
   Genes: SAHV_0230

5. Lauroyl-CoA:acetyl-CoA C-acyltransferase, EC 2.3.1.155, 2.3.1.16, 2.3.1.9
   CoA + 3-oxotetradecanoyl-CoA <-> acetyl-CoA(4-) + lauroyl-CoA(4-)  (intracellular)
   Genes: SAHV_0230

6. myristoyl-CoA:acetylCoA C-myristoyltransferase, EC 2.3.1.155, 2.3.1.16, 2.3.1.9
   CoA + 3-oxopalmitoyl-CoA(4-) <-> acetyl-CoA(4-) + myristoyl-CoA(4-)  (intracellular)
   Genes: SAHV_0230

7. Acetyl-CoA:acetyl-CoA C-acetyltransferase, EC 2.3.1.16, 2.3.1.9
   CoA + acetoacetyl-CoA(4-) <-> 2 acetyl-CoA(4-)  (intracellular)
   Genes: SAHV_0351 or SAHV_0574

8. Glutaryl-CoA:(acceptor) 2,3-oxidoreductase (decarboxylating), EC 1.3.8.6, 1.3.99.7
   H(+) + CO(2) + crotonoyl-CoA(4-) + FADH2 <-> 2 H(+) + glutaryl-CoA(5-) + FAD  (intracellular)
   Genes: SAHV_0232

9. Palmitate:CoA ligase (AMP-forming), EC 6.2.1.12, 6.2.1.3
   diphosphate(3-) + AMP + palmitoyl-CoA <-> palmitate + CoA + ATP  (intracellular)
   Genes: SAHV_0233

10. (S)-3-Hydroxybutanoyl-CoA:NAD+ oxidoreductase, EC 1.1.1.157, 1.1.1.211, 1.1.1.35
   H(+) + NADH(2-) + acetoacetyl-CoA(4-) <-> (S)-3-hydroxybutanoyl-CoA(4-) + NAD(+)  (intracellular)
   Genes: SAHV_0231

11. (S)-hydroxyhexanoyl-CoA:NAD+ oxidoreductase, EC 1.1.1.211, 1.1.1.35
   H(+) + NADH(2-) + 3-oxohexanoyl-CoA <-> (S)-3-hydroxyhexanoyl-CoA + NAD(+)  (intracellular)
   Genes: SAHV_0231

12. (S)-hydroxyoctanoyl-CoA:NAD+ oxidoreductase, EC 1.1.1.211, 1.1.1.35
   H(+) + NADH(2-) + 3-oxooctanoyl-CoA <-> (S)-3-hydroxyoctanoyl-CoA + NAD(+)  (intracellular)
   Genes: SAHV_0231

13. (S)-hydroxydecanoyl-CoA:NAD+ oxidoreductase, EC 1.1.1.211, 1.1.1.35
   H(+) + NADH(2-) + 3-oxodecanoyl-CoA <-> (S)-3-hydroxydecanoyl-CoA + NAD(+)  (intracellular)
   Genes: SAHV_0231

14. (S)-3-hydroxydodecanoyl-CoA:NAD+ oxidoreductase, EC 1.1.1.211, 1.1.1.35
   H(+) + NADH(2-) + 3-oxolauroyl-CoA <-> (S)-3-hydroxylauroyl-CoA + NAD(+)  (intracellular)
   Genes: SAHV_0231

15. primary_alcohol:NAD+ oxidoreductase, EC 1.1.1.1, 1.1.1.71
   H(+) + NADH(2-) + aldehyde <-> NAD(+) + a primary alcohol  (intracellular)
   Genes: SAHV_0147 or SAHV_0603

16. (S)-3-Hydroxytetradecanoyl-CoA:NAD+ oxidoreductase, EC 1.1.1.211, 1.1.1.35
   H(+) + NADH(2-) + 3-oxotetradecanoyl-CoA <-> (S)-3-hydroxytetradecanoyl-CoA + NAD(+)  (intracellular)
   Genes: SAHV_0231

17. Aldehyde:NAD+ oxidoreductase, EC 1.2.1.3, 1.2.1.5
   H2O + aldehyde + NAD(+) <-> 2 H(+) + NADH(2-) + fatty acid anion  (intracellular)
   Genes: SAHV_0166 or SAHV_1905 or SAHV_2106

18. (S)-3-Hydroxyhexadecanoyl-CoA:NAD+ oxidoreductase, EC 1.1.1.211, 1.1.1.35
   H(+) + NADH(2-) + 3-oxopalmitoyl-CoA(4-) <-> NAD(+) + (S)-3-hydroxypalmitoyl-CoA  (intracellular)
   Genes: SAHV_0231